One subsystem of AGORA2 Klebsiella pneumoniae UHKPC40, a genome-scale metabolic model of Klebsiella pneumoniae UHKPC40, version 2.01: 84 reactions and 72 genes.
Reactions are grouped by the subsystem they have in other AGORA2 strains.

- 2,3-cyclic UMP(1-) + Water → 3-UMP(2-) + proton in the cytoplasm. 2,3-Cyclic UMP 3-nucleotidohydrolase (EC 3.1.4.16), encoded by WP_002886704.1 or HK46_RS09910. MetaNetX MNXR34.
- 2,3-Cyclic CMP + Water → 3-cmp + proton in the cytoplasm. 2,3-Cyclic CMP 3-nucleotidohydrolase (EC 3.1.4.16), encoded by HK46_RS09910 or WP_002886704.1. MetaNetX MNXR35.
- 2,3-Cyclic AMP + Water → 3-AMP(2-) + proton in the cytoplasm. 2,3-Cyclic AMP 3-nucleotidohydrolase (EC 3.1.4.16), encoded by HK46_RS09910 or WP_002886704.1. MetaNetX MNXR36.
- 2,3-Cyclic GMP + Water → 3-GMP + proton in the cytoplasm. 2,3-Cyclic GMP 3-nucleotidohydrolase (EC 3.1.4.16), encoded by HK46_RS09910 or WP_002886704.1. MetaNetX MNXR37.
- AMP + ATP ⇌ 2 ADP in the cytoplasm. Adenylate Kinase (EC 2.7.4.3), encoded by 1284787.3.3069_17.peg. Rhea 12976; KEGG R00127; MetaNetX MNXR95450.
- AMP + triphosphate(5-) ⇌ ADP + Diphosphate in the cytoplasm. adenylate kinase (Inorganic triphosphate) (EC 2.7.4.3), encoded by HK46_RS11405 or WP_004151218.1 or WP_002892184.1. MetaNetX MNXR480.
- AMP + GTP ⇌ ADP + GDP in the cytoplasm. Adentylate Kinase (GTP) (EC 2.7.4.10, 2.7.4.4), encoded by 1284787.3.3069_17.peg. MetaNetX MNXR95452.
- ATP → 3,5-cyclic AMP(1-) + Diphosphate in the cytoplasm. Adenylate Cyclase (EC 4.6.1.1), encoded by WP_002883383.1 or HK46_RS00735 or HK46_RS08080 or WP_002883383.1 or HK46_RS00735 or HK46_RS08080. Rhea 15392; KEGG R00089; MetaNetX MNXR95444.
- 3,5-cyclic AMP(1-) + Water → AMP + proton in the cytoplasm. 3, 5-Cyclic-Nucleotide Phosphodiesterase (EC 3.1.4.17, 3.1.4.53), encoded by HK46_RS00805 or HK46_RS14740. Rhea 25280; KEGG R00191; MetaNetX MNXR95886.
- ADPribose + Water → AMP + 2 proton + alpha-D-Ribose 5-phosphate in the cytoplasm. ADPribose Diphosphatase (EC 3.6.1.13), encoded by WP_002922970.1 or HK46_RS00795. MetaNetX MNXR95480.
- AMP + Water → Adenine + alpha-D-Ribose 5-phosphate in the cytoplasm. AMP nucleosidase (EC 3.2.2.4), encoded by WP_004148975.1 or HK46_RS22855. MetaNetX MNXR68363.
- Adenine + Water + proton → Hypoxanthine + Ammonium in the cytoplasm. adenine deaminase (EC 3.5.4.2), encoded by HK46_RS15975 or WP_002912741.1. Rhea 23691; KEGG R01244; MetaNetX MNXR95443.
- Adenosine + hydrogenphosphate ⇌ Adenine + alpha-D-Ribose 1-phosphate in the cytoplasm. Purine-Nucleoside Phosphorylase (Adenosine) (EC 2.4.2.1), encoded by HK46_RS02890 or WP_002887789.1. Rhea 27645; KEGG R01561; MetaNetX MNXR103343.
- hydrogenphosphate + xanthosine ⇌ alpha-D-Ribose 1-phosphate + Xanthine in the cytoplasm. Purine-Nucleoside Phosphorylase (Xanthosine) (EC 2.4.2.-, 2.4.2.1), encoded by HK46_RS02890 or WP_002887789.1. Rhea 27641; KEGG R02297; MetaNetX MNXR103349.
- P(1),P(4)-bis(5-adenosyl) tetraphosphate(4-) + Water → 2 ADP + 2 proton in the cytoplasm. Ap4A hydrolase (EC 3.6.1.41), encoded by HK46_RS03215. MetaNetX MNXR734.
- Water + adenosine 3,5-bismonophosphate(4-) → AMP + hydrogenphosphate in the cytoplasm. 3, 5-Bisphosphate Nucleotidase (EC 3.1.3.7, 3.1.3.97), encoded by HK46_RS09905. Rhea 10043; KEGG R00188; MetaNetX MNXR96321.
- 3,5-Cyclic nucleotide + Water ⇌ Nucleoside 5-phosphate in the cytoplasm. 3,5-Cyclic-nucleotide 5-nucleotidohydrolase, encoded by HK46_RS00805 or HK46_RS14740.
- ATP + Cytidine → ADP + CMP + proton in the cytoplasm. ATPcytidine 5-Phosphotransferase (EC 2.7.1.213, 2.7.1.48), encoded by HK46_RS16155 or WP_002912442.1 or WP_004151082.1 or HK46_RS19180. Rhea 24677; KEGG R00513; MetaNetX MNXR97041.
- Cytidine + GTP → CMP + GDP + proton in the cytoplasm. cytidine kinase (GTP) (EC 2.7.1.213, 2.7.1.48), encoded by HK46_RS16155 or WP_002912442.1 or WP_004151082.1 or HK46_RS19180. Rhea 28165; KEGG R00517; MetaNetX MNXR97042.
- ATP + CMP ⇌ ADP + CDP in the cytoplasm. Cytidylate Kinase (CMP) (EC 2.7.4.14, 2.7.4.25), encoded by HK46_RS01065 or WP_002898160.1. Rhea 11603; KEGG R00512; MetaNetX MNXR97047.
- AMP + CTP ⇌ ADP + CDP in the cytoplasm. adenylate kinase (CTP), encoded by 1284787.3.3069_17.peg.
- ATP + CDP ⇌ ADP + CTP in the cytoplasm. Nucleoside-Diphosphate Kinase (ATP:CDP) (EC 2.7.4.6), encoded by HK46_RS09065 or WP_004144312.1. Rhea 25240; KEGG R00570; MetaNetX MNXR101936.
- CTP + Water + proton → Ammonium + UTP in the cytoplasm. dCTP deaminase (EC 3.5.4.13), encoded by WP_004151145.1 or HK46_RS16160. MetaNetX MNXR82167.
- ATP + Ammonium + UTP → ADP + CTP + 2 proton + hydrogenphosphate in the cytoplasm. CTP Synthase (NH3) (EC 6.3.4.2), encoded by HK46_RS08470 or HK46_RS07585 or WP_004144895.1 or HK46_RS02560. Rhea 16600; KEGG R00571; MetaNetX MNXR96944.
- CTP + Reduced thioredoxin → dCTP + Water + Oxidized thioredoxin in the cytoplasm. ribonucleoside-triphosphate reductase (CTP) (EC 1.17.4.2), encoded by HK46_RS19905. KEGG R02022; MetaNetX MNXR104076.
- AMP + dCTP ⇌ ADP + dCDP in the cytoplasm. adenylate kinase (dCTP), encoded by 1284787.3.3069_17.peg.
- ATP + dCMP ⇌ ADP + dCDP in the cytoplasm. Cytidylate Kinase (dCMP) (EC 2.7.4.13, 2.7.4.14, 2.7.4.25), encoded by WP_002898160.1 or HK46_RS01065. Rhea 25097; KEGG R01665; MetaNetX MNXR97053.
- ATP + dCDP ⇌ ADP + dCTP in the cytoplasm. Nucleoside-Diphosphate Kinase (ATP:dCDP) (EC 2.7.4.6), encoded by HK46_RS09065 or WP_004144312.1. Rhea 27681; KEGG R02326; MetaNetX MNXR101939.
- dCTP + Water + proton → dUTP + Ammonium in the cytoplasm. dCTP deaminase (EC 3.5.4.13), encoded by WP_004151145.1 or HK46_RS16160. Rhea 22683; KEGG R02325; MetaNetX MNXR97201.
- AMP + dUTP ⇌ ADP + dUDP in the cytoplasm. adenylate kinase (dUTP), encoded by 1284787.3.3069_17.peg.
- ATP + dUDP ⇌ ADP + dUTP in the cytoplasm. Nucleoside-Diphosphate Kinase (ATP:dUDP) (EC 2.7.4.6), encoded by HK46_RS09065 or WP_004144312.1. Rhea 28585; KEGG R02331; MetaNetX MNXR101938.
- ATP + dUMP ⇌ ADP + dUDP in the cytoplasm. ATP:dUMP Phosphotransferase (EC 3.2.1.18), encoded by HK46_RS06235 or HK46_RS24290 or WP_002922664.1. MetaNetX MNXR70065.
- Cytidine + UTP → CMP + proton + UDP in the cytoplasm. UTPcytidine 5-phosphotransferase (EC 2.7.1.48), encoded by HK46_RS16155 or WP_002912442.1 or WP_004151082.1 or HK46_RS19180. MetaNetX MNXR73672.
- ATP + UDP ⇌ ADP + UTP in the cytoplasm. Nucleoside-Diphosphate Kinase (ATP:UDP) (EC 2.7.4.6), encoded by 1284787.3.3534_16.peg. Rhea 25101; KEGG R00156; MetaNetX MNXR101935.
- Reduced thioredoxin + UTP → dUTP + Water + Oxidized thioredoxin in the cytoplasm. ribonucleoside-triphosphate reductase (UTP) (EC 1.17.4.2), encoded by HK46_RS19905. KEGG R02023; MetaNetX MNXR104079.
- AMP + UTP ⇌ ADP + UDP in the cytoplasm. Uridine triphosphate:AMP phosphotransferase (EC 2.7.4.10), encoded by 1284787.3.3069_17.peg. MetaNetX MNXR73615.
- CDP + Reduced thioredoxin → dCDP + Water + Oxidized thioredoxin in the cytoplasm. Ribonucleoside-Diphosphate Reductase (CDP) (EC 1.17.4.1), encoded by HK46_RS20605 or (HK46_RS01630 and HK46_RS01625 and HK46_RS01620) or HK46_RS20610. KEGG R02024; MetaNetX MNXR104064.
- ATP + dGMP ⇌ ADP + dGDP in the cytoplasm. Deoxyguanylate Kinase (dGMP:ATP) (EC 2.7.4.12, 2.7.4.13, 2.7.4.8), encoded by WP_002922664.1 or HK46_RS06235 or HK46_RS24290 or WP_002922664.1 or HK46_RS24290 or HK46_RS06235. Rhea 12700; KEGG R02090; MetaNetX MNXR97320.
- AMP + dGTP ⇌ ADP + dGDP in the cytoplasm. adenylate kinase (dGTP), encoded by 1284787.3.3069_17.peg.
- ATP + dGDP ⇌ ADP + dGTP in the cytoplasm. Nucleoside-Diphosphate Kinase (ATP:dGDP) (EC 2.7.4.6), encoded by HK46_RS09065 or WP_004144312.1. Rhea 27693; KEGG R01857; MetaNetX MNXR96118.
- ATP + Deoxyuridine → ADP + dUMP + proton in the cytoplasm. Deoxyuridine Kinase (ATP:Deoxyuridine) (EC 2.7.1.145, 2.7.1.21), encoded by HK46_RS05135 or WP_002910100.1 or WP_002915158.1. Rhea 28209; KEGG R02099; MetaNetX MNXR97817.
- dUMP + 5,10-Methylenetetrahydrofolate → 7,8-Dihydrofolate + dTMP in the cytoplasm. Thymidylate Synthase (EC 2.1.1.45), encoded by 1284787.3.1559_20.peg. KEGG R02101; MetaNetX MNXR104889.
- ATP + dTMP → ADP + dTDP in the cytoplasm. DTMP Kinase (EC 2.7.4.12, 2.7.4.13, 2.7.4.9), encoded by HK46_RS08855 or WP_002900674.1. Rhea 13520; KEGG R02094; MetaNetX MNXR97804.
- AMP + dTTP ⇌ ADP + dTDP in the cytoplasm. adenylate kinase (dTTP), encoded by 1284787.3.3069_17.peg.
- ATP + dTDP ⇌ ADP + dTTP in the cytoplasm. Nucleoside-Diphosphate Kinase (ATP:dTDP) (EC 2.7.4.6), encoded by HK46_RS09065 or WP_004144312.1. Rhea 27685; KEGG R02093; MetaNetX MNXR101937.
- Deoxyuridine + hydrogenphosphate ⇌ 2-Deoxy-D-ribose 1-phosphate + uracil in the cytoplasm. Deoxyuridine Phosphorylase (EC 2.4.2.1, 2.4.2.2, 2.4.2.3, 2.4.2.4), encoded by HK46_RS02890 or WP_002887789.1. Rhea 22827; KEGG R02484; MetaNetX MNXR97818.
- Guanosine 3-diphosphate 5-triphosphate + Water → proton + hydrogenphosphate + Guanosine 3,5-bis(diphosphate) in the cytoplasm. guanosine-5-triphosphate,3-diphosphate diphosphatase (EC 3.6.1.40), encoded by WP_002883220.1 or HK46_RS19400. MetaNetX MNXR69191.
- Water + Guanosine 3,5-bis(diphosphate) → GDP + Diphosphate in the cytoplasm. guanosine-3,5-bis(diphosphate) 3-diphosphatase (EC 3.1.7.2), encoded by HK46_RS06225 or HK46_RS07575. MetaNetX MNXR69771.
- Water + Inosine → Hypoxanthine + D-ribose in the cytoplasm. Inosine hydrolase (EC 3.2.2.8), encoded by HK46_RS00285 or HK46_RS03100. MetaNetX MNXR69281.
- ATP + GDP ⇌ ADP + GTP in the cytoplasm. Nucleoside-Diphosphate Kinase (ATP:GDP) (EC 2.7.4.6), encoded by HK46_RS09065 or WP_004144312.1. Rhea 27689; KEGG R00330; MetaNetX MNXR96119.
- ATP + dIDP ⇌ ADP + dITP(4-) in the cytoplasm. Nucleoside-Diphosphate Kinase (ATP:DIDP) (EC 2.7.4.6), encoded by WP_004144312.1. Rhea 30942; KEGG R03530; MetaNetX MNXR101934.
- ATP + Nucleoside phosphate ⇌ ADP + Nucleoside diphosphate in the cytoplasm. ATP:nucleoside-phosphate phosphotransferase, encoded by WP_002922664.1 or HK46_RS24290 or HK46_RS06235.
- dAMP(2-) + Water → 2-deoxyadenosine + hydrogenphosphate in the cytoplasm. 5-Nucleotidase (dAMP) (EC 3.1.3.5, 3.1.3.89), encoded by HK46_RS11440 or HK46_RS20745. Rhea 29374; KEGG R02088; MetaNetX MNXR102036.
- 2-deoxyadenosine + Water + proton → Deoxyinosine + Ammonium in the cytoplasm. Deoxyadenosine Deaminase (EC 3.5.4.4), encoded by WP_004151209.1 or HK46_RS00040. Rhea 28193; KEGG R02556; MetaNetX MNXR97076.
- AMP + Water → Adenosine + hydrogenphosphate in the cytoplasm. 5-Nucleotidase (AMP) (EC 3.1.3.5), encoded by HK46_RS20745 or HK46_RS11440. Rhea 29378; KEGG R00183; MetaNetX MNXR102037.
- Adenosine + ATP → ADP + AMP + proton in the cytoplasm. Adenosine Kinase (EC 2.7.1.20, 2.7.1.74), encoded by HK46_RS03530 or WP_002888649.1. Rhea 20827; KEGG R00185; MetaNetX MNXR95456.
- dGMP + Water → Deoxyguanosine + hydrogenphosphate in the cytoplasm. 5-Nucleotidase (dGMP) (EC 3.1.3.5, 3.1.3.89), encoded by HK46_RS11440 or HK46_RS20745. Rhea 29382; KEGG R01968; MetaNetX MNXR102038.
- 3,5-cyclic GMP(1-) + Water → GMP + proton in the cytoplasm. 3, 5-Cyclic-Nucleotide Phosphodiesterase (EC 3.1.4.17, 3.1.4.35), encoded by HK46_RS00805 or HK46_RS14740. Rhea 16960; KEGG R01234; MetaNetX MNXR100078.
- ATP + GMP ⇌ ADP + GDP in the cytoplasm. Guanylate Kinase (GMP:ATP) (EC 2.7.4.8), encoded by HK46_RS06235 or HK46_RS24290 or WP_002922664.1 or HK46_RS24290 or HK46_RS06235 or WP_002922664.1. Rhea 20783; KEGG R00332; MetaNetX MNXR100144.
- dATP + GMP ⇌ dADP + GDP in the cytoplasm. guanylate kinase (GMPdATP) (EC 2.7.4.8), encoded by WP_002922664.1 or HK46_RS24290 or HK46_RS06235. MetaNetX MNXR69139.
- AMP + dATP ⇌ ADP + dADP in the cytoplasm. adenylate kinase (dATP), encoded by 1284787.3.3069_17.peg.
- ATP + dADP ⇌ ADP + dATP in the cytoplasm. Nucleoside-Diphosphate Kinase (ATP:dADP) (EC 2.7.4.6), encoded by HK46_RS09065 or WP_004144312.1. Rhea 27677; KEGG R01137; MetaNetX MNXR101940.
- ATP + dAMP(2-) ⇌ ADP + dADP in the cytoplasm. ATP:AMP Phosphotransferase Ec:2.7.4.11, encoded by WP_002892184.1 or WP_004151218.1 or HK46_RS11405. MetaNetX MNXR68634.
- GMP + 2 proton + Nicotinamide adenine dinucleotide phosphate - reduced → IMP + Nicotinamide adenine dinucleotide phosphate + Ammonium in the cytoplasm. GMP Reductase (EC 1.7.1.7), encoded by 1284787.3.4654.peg. Rhea 17188; KEGG R01134; MetaNetX MNXR100382.
- L-aspartate + GTP + IMP → N6-(1,2-Dicarboxyethyl)-AMP + GDP + 2 proton + hydrogenphosphate in the cytoplasm. Adenylosuccinate Synthase (EC 6.3.4.4), encoded by 1284787.3.3334.peg. Rhea 15756; KEGG R01135; MetaNetX MNXR95495.
- Water + IMP + Nicotinamide adenine dinucleotide → proton + Nicotinamide adenine dinucleotide - reduced + Xanthosine 5-phosphate in the cytoplasm. IMP Dehydrogenase (EC 1.1.1.205), encoded by 1284787.3.3522_19.peg. Rhea 11711; KEGG R01130; MetaNetX MNXR100830.
- ATP + L-glutamine + Water + Xanthosine 5-phosphate → AMP + L-glutamate + GMP + 2 proton + Diphosphate in the cytoplasm. GMP Synthase (EC 6.3.5.2), encoded by 1284787.3.3523_17.peg. Rhea 11683; KEGG R01231; MetaNetX MNXR100384.
- GMP + Water → Guanosine + hydrogenphosphate in the cytoplasm. 5-Nucleotidase (GMP) (EC 3.1.3.5), encoded by HK46_RS20745 or HK46_RS11440. Rhea 27717; KEGG R01227; MetaNetX MNXR100381.
- Guanosine + Water → Guanine + D-ribose in the cytoplasm. Guanosine ribohydrolase (EC 3.2.2.1), encoded by HK46_RS03100 or HK46_RS00285. MetaNetX MNXR69180.
- ATP + Guanosine → ADP + GMP + proton in the cytoplasm. guanosine kinase (EC 2.7.1.73), encoded by HK46_RS11415. MetaNetX MNXR2817.
- Guanosine + Water + proton ⇌ Ammonium + xanthosine in the cytoplasm. Guanosine Aminohydrolase (EC 3.5.4.15), encoded by HK46_RS16325. KEGG R02145; MetaNetX MNXR105466.
- Water + xanthosine → D-ribose + Xanthine in the cytoplasm. Xanthosine hydrolase (EC 3.2.2.8), encoded by HK46_RS00285 or HK46_RS03100. MetaNetX MNXR70077.
- Water + Xanthosine 5-phosphate → hydrogenphosphate + xanthosine in the cytoplasm. 5-Nucleotidase (XMP) (EC 3.1.3.5), encoded by HK46_RS20745 or HK46_RS11440. Rhea 28533; KEGG R02719; MetaNetX MNXR102029.
- ADP + Reduced thioredoxin → dADP + Water + Oxidized thioredoxin in the cytoplasm. Ribonucleoside-Diphosphate Reductase (ADP) (EC 1.17.4.1), encoded by HK46_RS20605 or (HK46_RS01620 and HK46_RS01630 and HK46_RS01625) or HK46_RS20610. KEGG R02017; MetaNetX MNXR104060.
- GDP + Reduced thioredoxin → dGDP + Water + Oxidized thioredoxin in the cytoplasm. Ribonucleoside-Diphosphate Reductase (GDP) (EC 1.17.4.1), encoded by HK46_RS20605 or (HK46_RS01620 and HK46_RS01630 and HK46_RS01625) or HK46_RS20610. KEGG R02019; MetaNetX MNXR104062.
- Reduced thioredoxin + UDP → dUDP + Water + Oxidized thioredoxin in the cytoplasm. Ribonucleoside-Diphosphate Reductase (UDP) (EC 1.17.4.1), encoded by HK46_RS20605 or (HK46_RS01630 and HK46_RS01625 and HK46_RS01620) or HK46_RS20610. KEGG R02018; MetaNetX MNXR104066.
- ATP + Reduced thioredoxin → dATP + Water + Oxidized thioredoxin in the cytoplasm. ribonucleoside-triphosphate reductase (ATP) (EC 1.17.4.2), encoded by HK46_RS19905. KEGG R02014; MetaNetX MNXR104070.
- GTP + Reduced thioredoxin → dGTP + Water + Oxidized thioredoxin in the cytoplasm. ribonucleoside-triphosphate reductase (GTP) (EC 1.17.4.2), encoded by HK46_RS19905. KEGG R02020; MetaNetX MNXR104073.
- ATP + proton + sulfate → 5-adenylyl sulfate(2-) + Diphosphate in the cytoplasm. Sulfate Adenylyltransferase (EC 2.7.7.4), encoded by 1284787.3.3820_9.peg or 1284787.3.3821_10.peg. KEGG R00529; MetaNetX MNXR104240.
- 5-adenylyl sulfate(2-) + ATP → ADP + proton + Phosphoadenosine phosphosulfate in the cytoplasm. Adenylyl-Sulfate Kinase (EC 2.7.1.25), encoded by 1284787.3.3819.peg. Rhea 24155; KEGG R00509; MetaNetX MNXR95159.
- ATP + Thymidine → ADP + dTMP + proton in the cytoplasm. Thymidine Kinase (ATP:Thymidine) (EC 2.7.1.145, 2.7.1.21), encoded by WP_002910100.1 or HK46_RS05135 or WP_002915158.1. KEGG R01567; MetaNetX MNXR104885.
- ATP + UMP ⇌ ADP + UDP in the cytoplasm. UMP Kinase (EC 2.7.4.14, 2.7.4.22, 2.7.4.4), encoded by WP_002892184.1 or WP_004151218.1 or HK46_RS11405 or HK46_RS06235 or HK46_RS24290 or WP_002922664.1. KEGG R00158; MetaNetX MNXR105118.
- Cytidine + ITP(3-) → CMP + proton + IDP(3-) in the cytoplasm. ITPcytidine 5-phosphotransferase (EC 2.7.4.14), encoded by HK46_RS01065 or WP_002898160.1 or WP_004151082.1 or HK46_RS19180. MetaNetX MNXR73711.
- ATP + IDP(3-) ⇌ ADP + ITP(3-) in the cytoplasm. Nucleoside-Diphosphate Kinase (ATP:IDP) (EC 2.7.4.6), encoded by HK46_RS09065 or WP_004144312.1. Rhea 30350; KEGG R00722; MetaNetX MNXR101941.

Genes: WP_002886704.1, HK46_RS09910, HK46_RS15975, WP_002912741.1, 1284787.3.3069_17.peg, HK46_RS11405, WP_004151218.1, WP_002892184.1, WP_002883383.1, HK46_RS00735, HK46_RS08080, HK46_RS03530, WP_002888649.1, WP_002922970.1, HK46_RS00795, 1284787.3.3819.peg, 1284787.3.3334.peg, WP_004148975.1, HK46_RS22855, HK46_RS03215, HK46_RS09905, HK46_RS00805, HK46_RS14740, HK46_RS08470, HK46_RS07585, WP_004144895.1, HK46_RS02560, HK46_RS16155, WP_002912442.1, WP_004151082.1, HK46_RS19180, HK46_RS01065, WP_002898160.1, WP_004151209.1, HK46_RS00040, WP_004151145.1, HK46_RS16160, WP_002922664.1, HK46_RS06235, HK46_RS24290, HK46_RS08855, WP_002900674.1, HK46_RS05135, WP_002910100.1, WP_002915158.1, HK46_RS02890, WP_002887789.1, 1284787.3.4654.peg, 1284787.3.3523_17.peg, HK46_RS03100, HK46_RS00285, HK46_RS11415, WP_002883220.1, HK46_RS19400, 1284787.3.3522_19.peg, HK46_RS09065, WP_004144312.1, 1284787.3.3534_16.peg, HK46_RS20745, HK46_RS11440, HK46_RS06225, HK46_RS07575, HK46_RS20605, HK46_RS01620, HK46_RS01630, HK46_RS01625, HK46_RS20610, HK46_RS19905, 1284787.3.3820_9.peg, 1284787.3.3821_10.peg, 1284787.3.1559_20.peg, HK46_RS16325

Subsystem: Nucleotide interconversion